AGORA 1.03 Staphylococcus saprophyticus subsp. saprophyticus ATCC 15305: genome-scale metabolic model of Staphylococcus saprophyticus subsp. saprophyticus ATCC 15305
AGORA reconstructs the metabolism of human gut microbes semi-automatically (Magnusdottir et al. 2017, PMID 27893703).

The model has 1409 reactions, 1202 metabolites and 882 genes. Metabolites by compartment: cytosol 1056, extracellular space 146.

Subsystems (reactions, genes):
- Transport, extracellular: 165, 145
- Exchange/demand reaction: 156, 111
- Glycerophospholipid metabolism: 149, 30
- Fatty acid synthesis: 134, 14
- Cell wall biosynthesis: 70, 32
- Nucleotide interconversion: 68, 36
- Valine, leucine, and isoleucine metabolism: 37, 32
- Glycolysis/gluconeogenesis: 36, 41
- Folate metabolism: 31, 30
- Arginine and proline metabolism: 30, 33
- Methionine and cysteine metabolism: 27, 28
- Pentose phosphate pathway: 26, 26
- Citric acid cycle: 24, 27
- Pyrimidine synthesis: 24, 15
- Glycine, serine, alanine, and threonine metabolism: 23, 27
- Pyruvate metabolism: 18, 23
- Peptide metabolism: 18, 3
- Ubiquinone and other terpenoid-quinone biosynthesis: 17, 8
- Histidine metabolism: 17, 22
- Aminosugar metabolism: 14, 15
- Vitamin B2 metabolism: 14, 13
- NAD metabolism: 13, 9
- Phenylalanine metabolism: 12, 15
- Pyrimidine catabolism: 12, 8
- CoA synthesis: 11, 12
- Purine synthesis: 11, 12
- Purine catabolism: 10, 9
- Glutamate metabolism: 10, 12
- Tryptophan metabolism: 10, 12
- Vitamin B12 metabolism: 10, 3
- Starch and sucrose metabolism: 10, 7
- Heme synthesis: 10, 10
- Fructose and mannose metabolism: 10, 12
- Thiamine metabolism: 10, 10
- Propanoate metabolism: 9, 11
- Lysine metabolism: 9, 8
- Fatty acid oxidation: 9, 8
- Alanine and aspartate metabolism: 9, 9
- Reactions with no subsystem: 9, 19
- Urea cycle: 8, 11
- Butanoate metabolism: 8, 6
- Vitamin B6 metabolism: 7, 7
- Galactose metabolism: 7, 8
- Glyoxylate and dicarboxylate metabolism: 7, 10
- Unassigned: 7, 7
- Pentose and glucuronate interconversions: 6, 9
- Terpenoid backbone biosynthesis: 6, 4
- Squalene and cholesterol synthesis: 6, 7
- Sulfur metabolism: 5, 8
- Tyrosine metabolism: 4, 6
- beta-Alanine metabolism: 4, 4
- Nucleotide salvage pathway: 4, 4
- Cholesterol metabolism: 4, 4
- Biotin metabolism: 3, 7
- Oxidative phosphorylation: 3, 5
- Tetrahydrobiopterin metabolism: 3, 3
- Naphthalene degradation: 3, 1
- Inositol phosphate metabolism: 3, 1
- Nitrogen metabolism: 3, 3
- ROS detoxification: 3, 7
- Polycyclic aromatic hydrocarbon degradation: 2, 1
- Benzoate degradation: 2, 2
- Aminobenzoate degradation: 2, 5
- Glutathione metabolism: 2, 3
- tRNA Charging: 2, 2
- Selenoamino acid metabolism: 2, 2
- Methane metabolism: 1, 2
- Biosynthesis of siderophore group nonribosomal peptides: 1, 1
- Lipopolysaccharide biosynthesis: 1, 1
- Taurine and hypotaurine metabolism: 1, 1
- O-Glycan degradation: 1, 1
- Miscellaneous: 1, 1
- Plant polysaccharide degradation: 1, 1
- Vitamin A metabolism: 1, 2
- Lipoate metabolism: 1, 1
- Others: 1, 1
- Bile acid synthesis: 1, 2

Biomass reaction biomass051: 0.0079397 10-Formyltetrahydrofolate + 0.0079397 2-Demethylmenaquinone 8 + 0.0079397 5-Methyltetrahydrofolate + 0.0079397 acyl carrier protein + 0.0018061 Peptidoglycan polymer (n subunits) + 0.0079397 Adenosylcobalamin + 0.0018061 Anteisoheptadecanoyllipoteichoic acid (n=24), linked, unsubstituted + 0.0018061 Anteisoheptadecanoyllipoteichoic acid (n=24), linked, N-acetyl-D-glucosamine + 0.0018061 Anteisoheptadecanoyllipoteichoic acid (n=24), linked, D-alanine substituted + 0.0018061 Anteisoheptadecanoyllipoteichoic acid (n=24), linked, glucose substituted + 0.26756 L-alanine + 0.0079397 S-Adenosyl-L-methionine + 0.1934 L-argininium(1+) + 0.14833 L-asparagine + 0.14833 L-aspartate(1-) + 41.2914 ATP + 0.0079397 calcium(2+) + 0.0079397 Chloride + 0.0085871 cardiolipin (tetraoctadecanoyl, n-C18:0) + 0.0085871 cardiolipin (14-methyl-hexadecanoyl, anteiso-C17) + 0.0085871 cardiolipin (15-methyl-hexadecanoyl, iso-C17) + 0.0079397 Coenzyme A + 0.0079397 Co2+ + 0.026124 CTP + 0.0079397 Cu2+ + 0.056954 L-cysteine + 0.017958 dATP + 0.0089197 dCTP + 0.0089197 dGTP + DNA replication + 0.017958 dTTP + 0.0079397 Flavin adenine dinucleotide oxidized + 0.0079397 Fe2+ + 0.0079397 Fe3+ + 0.26101 L-glutamine + 0.26101 L-glutamate(1-) + 0.40933 Glycine + 0.0018061 glycerol teichoic acid (n=45), linked, unsubstituted + 0.0018061 glycerol teichoic acid (n=45), linked, D-ala substituted + 0.0018061 glycerol teichoic acid (n=45), linked, glucose substituted + 0.0079397 Reduced glutathione + 0.042403 GTP + 41.257 proton + 0.081948 L-histidine + 0.0018061 Isoheptadecanoyllipoteichoic acid (n=24), linked, unsubstituted + 0.0018061 Isoheptadecanoyllipoteichoic acid (n=24), linked, N-acetyl-D-glucosamine + 0.0018061 Isoheptadecanoyllipoteichoic acid (n=24), linked, D-alanine substituted + 0.0018061 Isoheptadecanoyllipoteichoic acid (n=24), linked, glucose substituted + 0.27043 L-isoleucine + 0.0079397 potassium + 0.34746 L-leucine + 0.3237 L-lysinium(1+) + 0.1135 L-methionine + 0.0079397 magnesium + 0.0079397 Mn2+ + 0.0079397 Menaquinone 8 + 0.0079397 Nicotinamide adenine dinucleotide + 0.0079397 Nicotinamide adenine dinucleotide phosphate + 0.0085871 phosphatidylethanolamine (dioctadecanoyl, n-C18:0) + 0.0085871 Phosphatidylethanolamine (14-methyl-hexadecanoyl, anteiso-C17) + 0.0085871 Phosphatidylethanolamine (15-methyl-hexadecanoyl, iso-C17) + 0.0085871 Phosphatidylglycerol (dioctadecanoyl, n-C18:0) + 0.0085871 Phosphatidylglycerol (14-methyl-hexadecanoyl, anteiso-C17) + 0.0085871 Phosphatidylglycerol (15-methyl-hexadecanoyl, iso-C17) + 0.17619 L-phenylalanine + 0.0079397 Protoheme + 0.16103 L-proline + Protein biosynthesis + 0.0079397 Putrescine + 0.0079397 Pyridoxal 5-phosphate + 0.0079397 Ubiquinone-8 + 0.0079397 Riboflavin + RNA transcription + 0.21675 L-serine + 0.0079397 Siroheme + 0.0079397 sulfate + 0.0079397 Spermidine + 0.0018061 Stearoyllipoteichoic acid (n=24), linked, unsubstituted + 0.0018061 Stearoyllipoteichoic acid (n=24), linked, N-acetyl-D-glucosamine + 0.0018061 Stearoyllipoteichoic acid (n=24), linked, D-alanine substituted + 0.0018061 Stearoyllipoteichoic acid (n=24), linked, glucose substituted + 0.0018061 minor teichoic acid (acetylgalactosamine glucose phosphate, n=30) + 0.0079397 5,6,7,8-Tetrahydrofolate + 0.0079397 Thiamine diphosphate + 0.18684 L-threonine + 0.054496 L-tryptophan + 0.11104 L-tyrosine + 0.0018061 Undecaprenyl diphosphate + 0.028225 UTP + 0.30772 L-valine + 0.0079397 Zinc => 0.0072242 Peptidoglycan polymer (n-1 subunits) + 41.257 ADP + 0.0079397 apoprotein + Produced biomass + 0.0079397 Cobinamide + 0.0079397 5,6-Dimethylbenzimidazole + 45.354 Water + 41.2491 hydrogenphosphate + 0.1849 Diphosphate